Folate metabolism in Clostridium symbiosum WAL 14673
Subsystem of AGORA2 Clostridium symbiosum WAL 14673, a genome-scale metabolic model of Clostridium symbiosum WAL 14673, version 2.01. It holds 13 reactions and 18 genes.

1. Meso-diaminopimelate D-dehydrogenase (DAPMDH), EC 1.4.1.16
   meso-2,6-Diaminoheptanedioate + H2O + NADP+ <-> H+ + L-2-Amino-6-oxopimelate + NADPH + Ammonium  (cytosol)
   Genes: 742741.3.1809.peg

2. dihydrofolate synthase (DHFS), EC 6.3.2.12
   ATP + Dihydropteroate + L-glutamate -> ADP + 7,8-Dihydrofolate + H+ + phosphate  (cytosol)
   Genes: 742741.3.1837_11_19.peg or 742741.3.4034_11_19.peg

3. dihydrofolate reductase (DHFOR2), EC 1.5.1.3
   7,8-Dihydrofolate + NADP+ <-> Folate + NADPH  (cytosol)
   Genes: 742741.3.peg.2175

4. Dihydrofolate Reductase (DHFR), EC 1.5.1.3
   7,8-Dihydrofolate + H+ + NADPH <-> NADP+ + 5,6,7,8-Tetrahydrofolate  (cytosol)
   Genes: 742741.3.2175_12.peg

5. TetrahydrofolateL-glutamate gamma-ligase (ADP-forming) (FPGS_tm), EC 6.3.2.17
   ATP + L-glutamate + 5,6,7,8-Tetrahydrofolate -> ADP + H+ + phosphate + Tetrahydrofolyl-[Glu](2)  (cytosol)
   Genes: 742741.3.1837_11_19.peg or 742741.3.4034_11_19.peg

6. Formate-Tetrahydrofolate Ligase (FTHFL), EC 6.3.2.17
   ATP + Formate + 5,6,7,8-Tetrahydrofolate -> 10-Formyltetrahydrofolate + ADP + phosphate  (cytosol)
   Genes: 742741.3.peg.4528

7. Folylpolyglutamate Synthetase (10Fthf) (FPGS7), EC 6.3.2.17
   10-Formyltetrahydrofolate + ATP + 4 L-glutamate -> 10-formyltetrahydrofolate-[Glu](5) + ADP + 3 H2O + H+ + phosphate  (cytosol)
   Genes: 742741.3.peg.1837 or 742741.3.peg.4034

8. Methenyltetrahydrofolate Cyclohydrolase (MTHFC), EC 3.5.4.9
   H2O + 5,10-Methenyltetrahydrofolate <-> 10-Formyltetrahydrofolate + H+  (cytosol)
   Genes: 742741.3.peg.3874 or 742741.3.peg.4528 or 742741.3.peg.696

9. Glutamate formiminotransferase (EC 2.1.2.5) @ Glutamate formyltransferase (GLUFORT)
   5-Formiminotetrahydrofolate + L-glutamate <-> N-Formimidoyl-L-glutamate + H+ + 5,6,7,8-Tetrahydrofolate  (cytosol)
   Genes: 742741.3.peg.261 or (742741.3.peg.2610 and 742741.3.peg.2611) or 742741.3.peg.4530

10. Formiminotetrahydrofolate Cyclodeaminase (Ec 4.3.1.4) (FORTHFC), EC 3.2.1.18
   5-Formiminotetrahydrofolate + 2 H+ <-> 5,10-Methenyltetrahydrofolate + Ammonium  (cytosol)
   Genes: 742741.3.peg.262 or 742741.3.peg.4529

11. Methylenetetrahydrofolate Dehydrogenase (NADP) (MTHFD), EC 1.5.1.5
   5,10-Methylenetetrahydrofolate + NADP+ <-> 5,10-Methenyltetrahydrofolate + NADPH  (cytosol)
   Genes: 742741.3.peg.3874 or 742741.3.peg.696

12. 5-Formethyltetrahydrofolate Cyclo-Ligase (FTHFCL), EC 6.3.3.2
   5-formyltetrahydrofolate(2-) + ATP -> ADP + 5,10-Methenyltetrahydrofolate + phosphate  (cytosol)
   Genes: 742741.3.peg.1053

13. methylenetetrahydrofolate reductase NADPH2 (METFR), EC 1.5.1.20
   5-Methyltetrahydrofolate + NADP+ <-> 2 H+ + 5,10-Methylenetetrahydrofolate + NADPH  (cytosol)
   Genes: 742741.3.peg.2312

Genes: 742741.3.1809.peg, 742741.3.peg.2175, 742741.3.2175_12.peg, 742741.3.1837_11_19.peg, 742741.3.4034_11_19.peg, 742741.3.peg.262, 742741.3.peg.4529, 742741.3.peg.1837, 742741.3.peg.4034, 742741.3.peg.1053, 742741.3.peg.4528, 742741.3.peg.261, 742741.3.peg.2610, 742741.3.peg.2611, 742741.3.peg.4530, 742741.3.peg.2312, 742741.3.peg.3874, 742741.3.peg.696